Model Exported from COBRA Toolbox (hongzhonglu/yeast_GEM_multi_omics_analysis): Tryptophan metabolism
Organism: Saccharomyces cerevisiae S288C
12 reactions and 12 genes.

1. aldehyde dehydrogenase (indole-3-acetaldehyde, NADP)
   H2O + indol-3-ylacetaldehyde + NADP(+) -> 2 H+ + indole-3-acetate + NADPH  (cytoplasm)
   Genes: ALD5 [YER073W] or ALD4 [YOR374W]

2. indole-3-pyruvate decarboxylase
   H+ + indole-3-pyruvate -> CO2 + indol-3-ylacetaldehyde  (cytoplasm)
   Genes: PDC6 [YGR087C] or PDC1 [YLR044C] or PDC5 [YLR134W]

3. aldehyde dehydrogenase (indole-3-acetaldehyde, NADP)
   H2O + indol-3-ylacetaldehyde + NADP(+) -> 2 H+ + indole-3-acetate + NADPH  (cytoplasm)
   Genes: ALD6 [YPL061W]

4. Indole-3-acetaldehyde:NAD+ oxidoreductase
   H2O + indol-3-ylacetaldehyde + NAD -> 2 H+ + indole-3-acetate + NADH  (cytoplasm)
   Genes: HFD1 [YMR110C]
   Note: added after new annotation (PR #142)

5. L-tryptophan:oxygen 2,3-oxidoreductase (decyclizing)
   L-tryptophan + oxygen -> N-formyl-L-kynurenine  (cytoplasm)
   Genes: BNA2 [YJR078W]

6. N-formyl-L-kynurenine amidohydrolase
   H2O + N-formyl-L-kynurenine -> formate + H+ + L-kynurenine  (cytoplasm)
   Genes: BNA7 [YDR428C]

7. kynurenine 3-monooxygenase
   H+ + L-kynurenine + NADPH + oxygen -> 3-hydroxy-L-kynurenine + H2O + NADP(+)  (cytoplasm)
   Genes: BNA4 [YBL098W]

8. 3-hydroxy-L-kynurenine hydrolase
   3-hydroxy-L-kynurenine + H2O -> 3-hydroxyanthranilate + H+ + L-alanine  (cytoplasm)
   Genes: BNA5 [YLR231C]
   Note: model.S(601,40) curated (PR #222)

9. 3-hydroxyanthranilate 3,4-dioxygenase
   3-hydroxyanthranilate + oxygen -> 2-amino-3-carboxymuconate-6-semialdehyde  (cytoplasm)
   Genes: BNA1 [YJR025C]
   Note: KEGG ID curated (PR #220) | model.S(601,42) curated (PR #222)

10. spontaneous 2-amino-3-carboxymuconate-6-semialdehyde to quinolinate
   2-amino-3-carboxymuconate-6-semialdehyde -> H+ + H2O + quinolinate  (cytoplasm)
   Note: model.S(601,849) curated (PR #222)

11. spontaneous kynurenic acid to quinaldic acid
   2 H+ + NADPH + kynurenic acid -> H2O + NADP(+) + quinaldic acid  (cytoplasm)
   Note: MetaNetX ID curated (PR #220) | KEGG ID curated (PR #220) | model.S(951,848) curated (PR #222) | model.S(955,848) curated (PR #222) | model.S(610,848) curated (PR #222) | model.S(601,848) curated (PR #222)

12. 5-Hydroxyindoleacetaldehyde:NAD+ oxidoreductase
   H2O + NAD + 5-Hydroxyindoleacetaldehyde <-> 2 H+ + NADH + 5-Hydroxyindoleacetate  (cytoplasm)
   Genes: HFD1 [YMR110C]
   Note: added after new annotation (PR #142) | model.S(601,3662) curated (PR #222)

Genes: BNA5, BNA1, ALD6, ALD5, ALD4, PDC6, PDC1, PDC5, BNA4, BNA2, BNA7, HFD1